AGORA2 Acinetobacter baumannii OIFC137: Lysine metabolism
Organism: Acinetobacter baumannii OIFC137
10 reactions and 15 genes.

reaction | equation | compartment | EC | gene rule | PMID
4-hydroxy-tetrahydrodipicolinate synthase | L-Aspartate 4-semialdehyde + Pyruvate <=> 4-hydroxy-tetrahydrodipicolinate + H2O + H+ | cytosol | - | 903889.3.2641.peg or 903889.3.2933.peg | -
4-hydroxy-tetrahydrodipicolinate reductase | 4-hydroxy-tetrahydrodipicolinate + H+ + NADH <=> H2O + NAD+ + 2,3,4,5-Tetrahydrodipicolinate | cytosol | - | 903889.3.2667.peg | -
tetrahydrodipicolinate succinylase | H2O + Succinyl-CoA + 2,3,4,5-Tetrahydrodipicolinate => CoA + N-Succinyl-2-L-amino-6-oxoheptanedioate | cytosol | 2.3.1.117 | 903889.3.1728.peg | -
succinyldiaminopimelate transaminase | 2-Oxoglutarate + N-Succinyl-LL-2,6-diaminoheptanedioate <=> L-glutamate + N-Succinyl-2-L-amino-6-oxoheptanedioate | cytosol | 2.6.1.17 | 903889.3.513_9.peg | -
Acetyl-L,L-diaminopimelate aminotransferase | 2-Oxoglutarate + N6-Acetyl-LL-2,6-diaminoheptanedioate <=> N Acetyl L 2 amino 6 oxopimelate + L-glutamate | cytosol | 2.6.1.- | 903889.3.1745.peg or 903889.3.3394.peg or 903889.3.924.peg | -
N-acetyl-L,L-diaminopimelate deacetylase irreversible | H2O + N6-Acetyl-LL-2,6-diaminoheptanedioate => LL-2,6-Diaminoheptanedioate + Acetate | cytosol | - | 903889.3.1789_17.peg | -
diaminopimelate epimerase | LL-2,6-Diaminoheptanedioate <=> meso-2,6-Diaminoheptanedioate | cytosol | 5.1.1.7 | ACIN3137_RS13405 | -
diaminopimelate decarboxylase | meso-2,6-Diaminoheptanedioate + H+ => CO2 + L-lysine | cytosol | 4.1.1.20 | 903889.3.2075_21.peg or 903889.3.3535_22.peg or 903889.3.444_22.peg | -
Lysine 2,3-aminomutase (EC 5.4.3.2) | L-lysine <=> (3S)-3,6-Diaminohexanoate | cytosol | 5.4.3.2 | ACIN3137_RS12545 | -
succinyl-diaminopimelate desuccinylase | H2O + N-Succinyl-LL-2,6-diaminoheptanedioate => LL-2,6-Diaminoheptanedioate + Succinate | cytosol | 3.5.1.18 | 903889.3.2043.peg | -